One subsystem of Lactobacillus reuteri strain M27U15 (Tjmoutinho/Lactobacillus), a genome-scale metabolic model of Limosilactobacillus reuteri: 23 reactions and 13 genes.
The model file names no subsystems; reactions are grouped by the subsystem or pathway that their identifiers have in BiGG, VMH, KEGG or MetaCyc, so a group may be only a fragment of its pathway.

1. 5-aminolevulinate hydro-lyase (adding 5-aminolevulinate and cyclizing; porphobilinogen-forming), EC 4.2.1.24
   2 5-Aminolevulinate → 2 H2O + H+ + Porphobilinogen  (cytosol)
   Genes: 1598_._308_._peg_._7

2. porphobilinogen:(4-[2-carboxyethyl]-3-[carboxymethyl]pyrrol-2-yl)methyltransferase (hydrolysing), EC 2.5.1.61, 4.3.1.8
   H2O + 4 Porphobilinogen → 4 NH3 + Hydroxymethylbilane  (cytosol)
   Genes: 1598_._308_._peg_._8

3. Hydroxymethylbilane hydro-lyase(cyclizing), EC 4.2.1.75
   Hydroxymethylbilane ⇌ H2O + UroporphyrinogenIII  (cytosol)
   Genes: 1598_._308_._peg_._18

4. L-threonine-O-3-phosphate carboxy-lyase, EC 4.1.1.81
   H+ + L-Threonine phosphate → CO2 + (R)-1-Aminopropan-2-yl phosphate  (cytosol)
   Genes: 1598_._308_._peg_._29

5. adenosylcobyric acid:(R)-1-aminopropan-2-yl phosphate ligase, EC 6.3.1.10
   ATP + (R)-1-Aminopropan-2-yl phosphate + Adenosylcobyric acid ⇌ ADP + Phosphate + H+ + Adenosyl cobinamide phosphate  (cytosol)
   Genes: 1598_._308_._peg_._27

6. Adenosyl cobinamide kinase, EC 2.7.1.156
   ATP + Adenosyl cobinamide ⇌ ADP + H+ + Adenosyl cobinamide phosphate  (cytosol)
   Genes: 1598_._308_._peg_._1316

7. rxn04413, EC 2.7.1.156
   GTP + Adenosyl cobinamide ⇌ GDP + H+ + Adenosyl cobinamide phosphate  (cytosol)
   Genes: 1598_._308_._peg_._1316

8. Adenosyl cobinamide phosphate guanyltransferase, EC 2.7.7.62
   GTP + Adenosyl cobinamide phosphate → PPi + H+ + Adenosylcobinamide-GDP  (cytosol)

9. Adenosylcobalamin 5'-phosphate synthase, EC 2.7.8.26
   alpha-Ribazole + Adenosylcobinamide-GDP ⇌ H+ + GMP + Calomide  (cytosol)
   Genes: 1598_._308_._peg_._4

10. adenosylcobyric acid synthase (glutamine-hydrolysing), EC 6.3.5.10
   4 H2O + 4 ATP + 4 L-Glutamine + Adenosyl cobyrinate diamide ⇌ 4 ADP + 4 Phosphate + 4 L-Glutamate + 4 H+ + Adenosylcobyric acid  (cytosol)
   Genes: 1598_._308_._peg_._11

11. L-Glutamate:tRNA(Glu) ligase (AMP-forming), EC 6.1.1.17, 6.1.1.24
   ATP + L-Glutamate + tRNA-Glu → PPi + AMP + H+ + L-Glutamyl-tRNA-Glu  (cytosol)
   Genes: 1598_._308_._peg_._1937

12. L-glutamate-semialdehyde: NADP+ oxidoreductase(L-glutamyl-tRNA(Glu)-forming), EC 1.2.1.70
   NADPH + H+ + L-Glutamyl-tRNA-Glu ⇌ NADP + L-Glutamate1-semialdehyde + tRNA-Glu  (cytosol)
   Genes: 1598_._308_._peg_._9

13. adenosylcobyric acid:(R)-1-aminopropan-2-ol ligase (ADP-forming), EC 6.3.1.10
   ATP + 1-Aminopropan-2-ol + Adenosylcobyric acid ⇌ ADP + Phosphate + H+ + Adenosyl cobinamide  (cytosol)
   Genes: 1598_._308_._peg_._27

14. Nicotinate-nucleotide:dimethylbenzimidazole phospho-D-ribosyltransferase, EC 2.4.2.21
   Nicotinate ribonucleotide + Dimethylbenzimidazole ⇌ H+ + Niacin + alpha-Ribazole 5'-phosphate  (cytosol)
   Genes: 1598_._308_._peg_._1

15. alpha-ribazole 5-phosphate phosphatase, EC 3.1.3.73
   H2O + alpha-Ribazole 5'-phosphate → Phosphate + alpha-Ribazole  (cytosol)

16. protoheme ferro-lyase (protoporphyrin-forming), EC 4.99.1.1
   Protoporphyrin + Fe2+ ⇌ Heme + 2 H+  (cytosol)
   Genes: 1598_._308_._peg_._1291

17. S-Adenosyl-L-methionine:uroporphyrin-III C-methyltransferase, EC 1.3.1.76
   NAD + Precorrin 2 → NADH + 2 H+ + Sirohydrochlorin  (cytosol)

18. sirohydrochlorin cobalt-lyase, EC 4.99.1.3
   Co2+ + Sirohydrochlorin ⇌ 2 H+ + Cobalt-precorrin 2  (cytosol)
   Genes: 1598_._308_._peg_._17

19. S-Adenosyl-L-methionine:uroporphyrin-III C-methyltransferase, EC 4.99.1.4
   Sirohydrochlorin + Fe2+ → 2 H+ + Siroheme  (cytosol)

20. Protoporphyrinogen-IX:oxygen oxidoreductase, EC 1.3.3.4
   6 H2O + 2 Protoporphyrin → 3 O2 + 2 ProtoporphyrinogenIX  (cytosol)

21. Coproporphyrinogen:oxygen oxidoreductase(decarboxylating), EC 1.3.3.3
   2 H2O + 2 CO2 + ProtoporphyrinogenIX → O2 + 2 H+ + CoproporphyrinogenIII  (cytosol)

22. Uroporphyrinogen-III carboxy-lyase, EC 4.1.1.37
   4 CO2 + CoproporphyrinogenIII → 4 H+ + UroporphyrinogenIII  (cytosol)

23. ATP:cobinamide Cobeta-adenosyltransferase, EC 2.5.1.17
   ATP + H+ + Cobinamide → Triphosphate + Adenosyl cobinamide  (cytosol)

Subsystem: Porphyrin and chlorophyll metabolism